One subsystem of Path2Models BMID000000140880, a genome-scale metabolic model of Pelobacter propionicus (strain DSM 2379): 3 reactions and 4 genes.
The model assigns no subsystems; reactions are grouped by the KEGG pathway of their KEGG reaction, so a group may be only a fragment of its pathway. Arrows are two-way because the pipeline did not curate directions.

reaction | equation | compartment | EC | gene rule | PMID
phosphoenolpyruvate 2,3-phosphonomutase | H(+) + phosphoenolpyruvate ⇌ 3-phosphonatopyruvate | intracellular | 5.4.2.9 | Ppro_2167 or MetaCyc_GHL0_2203_MONOMER | -
Phosphonoacetate phosphonohydrolase | H2O + hydrogen phosphonatoacetate(2-) ⇌ H(+) + acetate + phosphate | intracellular | 3.11.1.2 | Ppro_1791 | -
alpha-D-Ribose-1,2-cyclic-phosphate-5-phosphate + H2O <=> D-Ribose 1,5-bisphosphate | kegg_C20440 + H2O ⇌ alpha-D-ribose 1,5-bisphosphate | intracellular | 3.1.4.55 | Ppro_3413 | -

Subsystem: Phosphonate and phosphinate metabolism